One subsystem of AGORA2 Lactobacillus salivarius CECT 5713, a genome-scale metabolic model of Lactobacillus salivarius CECT 5713, version 2.01: 8 reactions and 13 genes.
Reactions are grouped by the subsystem they have in other AGORA2 strains.

- 3-Ketolactose + H2O <-> 3-Keto-beta-D-galactose + beta D-glucose in the cytoplasm. 3-Ketolactose galactohydrolase, encoded by WP_014568193.1 or HN6_RS02000.
- H2O + Lactose -> D-Galactose + D-glucose in the cytoplasm. b-galactosidase (EC 3.2.1.23), encoded by WP_014568193.1 or HN6_RS02000 or WP_014568193.1 or HN6_RS02000.
- ATP + D-Galactose -> ADP + D-galactopyranose 1-phosphate + H+ in the cytoplasm. Galactokinase (EC 2.7.1.6), encoded by WP_014568198.1 or HN6_RS02025.
- D-galactopyranose 1-phosphate + H+ + UTP <-> Diphosphate + UDP-D-galactose(2-) in the cytoplasm. Galactose-1-Phosphate Uridylyltransferase (EC 2.7.7.10, 2.7.7.64), encoded by HN6_RS05540 or HN6_RS02035 or WP_014568199.1.
- UDPglucose <-> UDP-D-galactose(2-) in the cytoplasm. UDPglucose 4-Epimerase (EC 5.1.3.2), encoded by HN6_RS05175 or WP_011476077.1 or HN6_RS02030.
- D-galactopyranose 1-phosphate + UDPglucose <-> D-Glucose 1-phosphate + UDP-D-galactose(2-) in the cytoplasm. UDPglucose-Hexose-1-Phosphate Uridylyltransferase (EC 2.7.7.12), no gene assigned.
- D-Glucose 1-phosphate + H+ + UTP <-> Diphosphate + UDPglucose in the cytoplasm. UTP-Glucose-1-Phosphate Uridylyltransferase (EC 2.7.7.9), encoded by HN6_RS06730 or galU.
- 1,4-Lactone + H2O <-> 4-Hydroxyacid + H+ in the cytoplasm. 1,4-Lactone hydroxyacylhydrolase, encoded by WP_014568661.1.

Subsystem: Galactose metabolism